Fatty acid oxidation in Homo sapiens (part 1 of 3)
Subsystem of model_modified (SysBioChalmers/EnzymeConstrained_humanModels), a genome-scale metabolic model of Homo sapiens. It holds 387 reactions and 57 genes.

1. Transport into the Mitochondria (Carnitine) (ADRNCRNt)
   ocosatetraenoylcarnitine [cytosol] ⇌ ocosatetraenoylcarnitine [mitochondria]
   Genes: SLC25A20

2. Aldehyde Dehydrogenase (Pristanal, NAD) (ALDD21)
   H2O + NAD+ + 2(S)-pristanal → 2 H+ + NADH + pristanic acid  (cytosol)
   Genes: ALDH3A2
   Evidence: PMID 11591435, 8528251

3. Fatty-Acid- Coenzyme A Ligase (FACOAL191), EC 6.2.1.3
   ATP + CoA + pristanic acid → AMP + PPi + Pristanoyl Coenzyme A  (cytosol)
   Genes: SLC27A2
   Evidence: PMID 11591435

4. Transport into the Mitochondria (Carnitine) (ARACHCRNt)
   eicosanoylcarnitine [cytosol] ⇌ eicosanoylcarnitine [mitochondria]
   Genes: SLC25A20

5. C160 Transport into the Mitochondria (C160CRNt)
   L-palmitoylcarnitine [cytosol] ⇌ L-palmitoylcarnitine [mitochondria]
   Genes: SLC25A20
   Evidence: PMID 14598172

6. C161 Transport into the Mitochondria (C161CRNt), EC 2.3.1.21
   palmitoleoyl-carnitine [cytosol] ⇌ palmitoleoyl-carnitine [mitochondria]
   Genes: SLC25A20

7. C180 Transport into the Mitochondria (C180CRNt)
   stearoylcarnitine [cytosol] ⇌ stearoylcarnitine [mitochondria]
   Genes: SLC25A20
   Evidence: PMID 14598172

8. Transport of Octadecenoyl Coenzyme A into Mitochondrial Matrix (C181CPT1), EC 2.3.1.21
   L-carnitine + oleoyl-CoA ⇌ CoA + octadecenoylcarnitine(5)  (cytosol)
   Genes: CPT1A or CPT1B
   Evidence: PMID 1988962

9. C181 Transport into the Mitochondria (C181CRNt), EC 2.3.1.21
   octadecenoylcarnitine(5) [cytosol] ⇌ octadecenoylcarnitine(5) [mitochondria]
   Genes: SLC25A20
   Evidence: PMID 14598172

10. Transport of Octadecenoyl Coenzyme A into Mitochondrial Matrix (C181CPT2), EC 2.3.1.21
   CoA + octadecenoylcarnitine(5) ⇌ L-carnitine + oleoyl-CoA  (mitochondria)
   Genes: CPT2
   Evidence: PMID 1528846, 1988962

11. C161 Transport into the Mitochondria (C161CPT22), EC 2.3.1.21
   CoA + hexadecenoylcarnitine(9) ⇌ (2E)-hexadecenoyl-CoA + L-carnitine  (mitochondria)
   Genes: CPT2

12. Beta Oxidation Fatty Acid (FAOXC161802m), EC 4.2.1.74
   (2E)-hexadecenoyl-CoA + 4 CoA + 3 FAD + 4 H2O + 4 NAD+ → 4 acetyl-CoA + 3 FADH2 + 4 H+ + 4 NADH + octanoyl-CoA  (mitochondria)
   Genes: ACADM or ACADS

13. Acetyl Coenzyme A C-Acyltransferase (RE3006M), EC 2.3.1.16
   CoA + 3-Oxo-Cis-8-Tetradecenoyl Coenzyme A ⇌ acetyl-CoA + Cis-6-Dodecenoyl Coenzyme A  (mitochondria)
   Genes: HADHA or HADHB or ACAA2
   Evidence: PMID 10407780, 7775433

14. Acyl Coenzyme A Oxidase (RE3624M), EC 1.3.3.6
   O2 + Cis-6-Dodecenoyl Coenzyme A → H2O2 + trans,cis-lauro-2,6-dienoyl-CoA  (mitochondria)
   Genes: ACOX1
   Evidence: PMID 11356164, 7775433

15. Beta Oxidation of Med/Long Chain Fatty Acid (FAOXC80), EC 1.3.99.3
   3 CoA + 3 FAD + 3 H2O + 3 NAD+ + octanoyl-CoA → 4 acetyl-CoA + 3 FADH2 + 3 H+ + 3 NADH  (mitochondria)
   Genes: ACADM or ACADS
   Evidence: PMID 2565344, 3035565

16. Trans-Oct-2-Enoyl Coenzyme A Reductase (r0633), EC 1.3.1.38
   NADP+ + octanoyl-CoA ⇌ (2E)-octenoyl-CoA + H+ + NADPH  (mitochondria)
   Genes: PECR or MECR
   Evidence: PMID 12654921

17. Acyl-CoA Oxidase (r1448), EC 1.3.3.6
   octanoyl-CoA + ubiquinone → (2E)-octenoyl-CoA + ubiquinol  (mitochondria)
   Genes: ACOX3 or ACOX1
   Evidence: PMID 17603022, 1774065, 3597357, 6240978, 7876265

18. Fatty Acid Beta Oxidation (C8->C6), Mitochondrial (FAOXC8C6m)
   CoA + FAD + H2O + NAD+ + octanoyl-CoA → acetyl-CoA + FADH2 + H+ + hexanoyl-CoA + NADH  (mitochondria)
   Genes: ACADM and ECHS1 and HADH and ACAA2
   Evidence: PMID 20195903, 20490924

19. Trans-Hex-2-Enoyl Coenzyme A Reductase (r0791), EC 1.3.1.38
   (2E)-hexenoyl-CoA + H+ + NADPH ⇌ hexanoyl-CoA + NADP+  (mitochondria)
   Genes: PECR or MECR
   Evidence: PMID 12654921

20. Acyl-CoA Oxidase (r1450), EC 1.3.3.6
   hexanoyl-CoA + ubiquinone → (2E)-hexenoyl-CoA + ubiquinol  (mitochondria)
   Genes: ACOX3 or ACOX1
   Evidence: PMID 17603022, 1774065, 3597357, 6240978, 7876265

21. Fatty Acid Beta Oxidation (C6:1->C4:0), Mitochondrial (FAOXC61C4m)
   (2E)-hexenoyl-CoA + CoA + H2O + NAD+ → acetyl-CoA + butyryl-CoA + H+ + NADH  (mitochondria)
   Genes: ECHS1 and HADH and ACAA2
   Evidence: PMID 20195903, 20490924

22. Fatty Acid Beta Oxidation (C4->C2), Mitochondrial (FAOXC4C2m)
   butyryl-CoA + CoA + FAD + H2O + NAD+ → 2 acetyl-CoA + FADH2 + H+ + NADH  (mitochondria)
   Genes: ACADS and ECHS1 and HADH and ACAA2
   Evidence: PMID 20195903, 20490924

23. Fatty Acid Beta Oxidation (C6->C4), Mitochondrial (FAOXC6C4m)
   CoA + FAD + H2O + hexanoyl-CoA + NAD+ → acetyl-CoA + butyryl-CoA + FADH2 + H+ + NADH  (mitochondria)
   Genes: ACADM and ECHS1 and HADH and ACAA2
   Evidence: PMID 20195903, 20490924

24. Trans-Hexadec-2-Enoyl Coenzyme A Reductase (r0309), EC 1.3.1.38
   NADP+ + palmitoyl-CoA ⇌ (2E)-hexadecenoyl-CoA + H+ + NADPH  (mitochondria)
   Genes: PECR or MECR
   Evidence: PMID 12654921

25. Carnitine Transferase (ELAIDCPT2), EC 2.6.1.1
   (9E)-octadecenoylcarnitine + CoA ⇌ (2E)-octadecenoyl-CoA + L-carnitine  (mitochondria)
   Genes: CPT2

26. Beta Oxidation Fatty Acid (FAOXC1811601m), EC 4.2.1.74
   (2E)-octadecenoyl-CoA + 5 CoA + 4 FAD + 5 H2O + 5 NAD+ → 5 acetyl-CoA + 4 FADH2 + 5 H+ + 5 NADH + octanoyl-CoA  (mitochondria)
   Genes: ACADM or ACADS

27. Carnitine Transferase (LNLNCACPT2)
   CoA + Alpha-Linolenyl Carnitine ⇌ L-carnitine + linolenoyl-CoA  (mitochondria)
   Genes: CPT2

28. R Group Transport into the Mitochondria (RTOTAL2CRNCPT2), EC 1.7.14.1
   CoA + R Total 2 Carnitine ⇌ L-carnitine + R Total 2 Coenzyme A  (mitochondria)
   Genes: CPT2
   Evidence: PMID 11274214, 1528846, 1988962

29. R Group Transport into the Mitochondria (RTOTAL3CRNCPT2), EC 5.1.3.1
   CoA + R Total 3 Carnitine ⇌ L-carnitine + R Total 3 Coenzyme A  (mitochondria)
   Genes: CPT2
   Evidence: PMID 11274214, 1528846, 1988962

30. R Group Transport into the Mitochondria (RTOTALCRNCPT2)
   CoA + R Total Carnitine ⇌ L-carnitine + R Total Coenzyme A  (mitochondria)
   Genes: CPT2
   Evidence: PMID 11274214, 1528846, 1988962

31. Carnitine Transferase (TETPENT3CPT2)
   CoA + (9Z,12Z,15Z,18Z,21Z)-tetracosapentaenoylcarnitine ⇌ L-carnitine + (9Z,12Z,15Z,18Z,21Z)-tetracosapentaenoyl-CoA  (mitochondria)
   Genes: CPT2

32. Carnitine Transferase (TETPENT6CPT2)
   CoA + (6Z,9Z,12Z,15Z,18Z)-tetracosapentaenoylcarnitine ⇌ L-carnitine + (6Z,9Z,12Z,15Z,18Z)-tetracosapentaenoyl-CoA  (mitochondria)
   Genes: CPT2

33. Carnitine Transferase (TETTET6CPT2), EC 3.6.1.15
   CoA + (9Z,12Z,15Z,18Z)-tetracosatetraenoylcarnitine ⇌ L-carnitine + (9Z,12Z,15Z,18Z)-tetracosatetraenoyl-CoA  (mitochondria)
   Genes: CPT2

34. Carnitine Transferase (TTDCPT2)
   CoA + tetradecenoylcarnitine(5) ⇌ L-carnitine + myristoyl-CoA  (mitochondria)
   Genes: CPT2

35. Transport of 11-Octadecenoyl Carnitine into the Mitochondrial Matrix (OCD11CRNCPT2)
   CoA + 11-Octadecenoyl Carnitine ⇌ L-carnitine + 11-Octadecenoyl Coenzyme A  (mitochondria)
   Genes: CPT2

36. Beta Oxidation Fatty Acid (FAOXC1811602m), EC 4.2.1.74
   5 CoA + 4 FAD + 5 H2O + 5 NAD+ + 11-Octadecenoyl Coenzyme A → 5 acetyl-CoA + 4 FADH2 + 5 H+ + 5 NADH + octanoyl-CoA  (mitochondria)
   Genes: ACADM or ACADS

37. Fatty Acid Beta Oxidation (C18:1->C16:1), Mitochondrial (FAOXC181C161m)
   CoA + FAD + H2O + NAD+ + 11-Octadecenoyl Coenzyme A → acetyl-CoA + FADH2 + H+ + NADH + palmitoleoyl-CoA  (mitochondria)
   Genes: ACADVL and HADHA and HADHB
   Evidence: PMID 20195903, 20490924

38. Beta Oxidation Fatty Acid (FAOXC16180m), EC 4.2.1.74
   4 CoA + 3 FAD + 4 H2O + 4 NAD+ + palmitoleoyl-CoA → 4 acetyl-CoA + 3 FADH2 + 4 H+ + 4 NADH + octanoyl-CoA  (mitochondria)
   Genes: ACADM or ACADS

39. Fatty Acid Beta Oxidation (C16:1->C14:1), Mitochondrial (FAOXC161C141m)
   CoA + FAD + H2O + NAD+ + palmitoleoyl-CoA → acetyl-CoA + FADH2 + H+ + NADH + 7-Tetradecenoyl Coenzyme A  (mitochondria)
   Genes: ACADVL and HADHA and HADHB
   Evidence: PMID 20195903, 20490924

40. Fatty Acid Beta Oxidation (C14:1->C12:1), Mitochondrial (FAOXC141C121m)
   CoA + FAD + H2O + NAD+ + 7-Tetradecenoyl Coenzyme A → acetyl-CoA + FADH2 + H+ + NADH + 5-Dodecenoyl Coenzyme A  (mitochondria)
   Genes: ACADVL and HADHA and HADHB
   Evidence: PMID 20195903, 20490924

41. Fatty Acid Beta Oxidation (C12:1->C10:1), Mitochondrial (FAOXC121C101m)
   CoA + FAD + H2O + NAD+ + 5-Dodecenoyl Coenzyme A → acetyl-CoA + FADH2 + H+ + NADH + trans-3-decenoyl-CoA  (mitochondria)
   Genes: ACADM and ECHS1 and HADH and ACAA2
   Evidence: PMID 20195903, 20490924

42. Fatty Acid Beta Oxidation (C14:1->C14:1Oh), Mitochondrial (FAOXC141C141OHm)
   FAD + H2O + 7-Tetradecenoyl Coenzyme A → FADH2 + 3-Hydroxy Tetradecenoyl-7 Coenzyme A  (mitochondria)
   Genes: ACADVL and HADHA
   Evidence: PMID 21281499

43. Transport of 3-Hydroxytetradecenoyl Coenzyme A from Mitochondria into Cytosol (C141ACBP)
   3-Hydroxy Tetradecenoyl-7 Coenzyme A [mitochondria] ⇌ 3-Hydroxy Tetradecenoyl-7 Coenzyme A [cytosol]
   Genes: DBI
   Evidence: PMID 20511713, 11859412, 16908521, 8001684

44. Production of 3-Hydroxytetradecenoyl Carnitine (C141OHc)
   L-carnitine + 3-Hydroxy Tetradecenoyl-7 Coenzyme A ⇌ CoA + 3-Hydroxy Tetradecenoyl-7-Carnitine  (cytosol)
   Genes: CPT1A or CPT1B
   Evidence: PMID 21281499

45. Production of 3-Hydroxyhexadecenoylcoa (FAOXC161C161OHm)
   FAD + H2O + palmitoleoyl-CoA → FADH2 + 3-Hydroxyhexadecenoyl Coenzyme A  (mitochondria)
   Genes: ACADVL and HADHA
   Evidence: PMID 9510849

46. Transport of 3-Hydroxyhexadecenoylcoa from Mitochondria into the Cytosol (HDECEACBP)
   3-Hydroxyhexadecenoyl Coenzyme A [mitochondria] ⇌ 3-Hydroxyhexadecenoyl Coenzyme A [cytosol]
   Genes: DBI
   Evidence: PMID 20511713, 11859412, 16908521, 8001684

47. Production of 3-Hydroxyhexadecenoylcarnitine (C161OHc)
   L-carnitine + 3-Hydroxyhexadecenoyl Coenzyme A ⇌ CoA + 3-Hydroxyhexadecenoylcarnitine  (cytosol)
   Genes: CPT1A or CPT1B

48. Beta Oxidation of Long Chain Fatty Acid (FAOXC140), EC 1.3.99.3
   6 CoA + 6 FAD + 6 H2O + myristoyl-CoA + 6 NAD+ → 7 acetyl-CoA + 6 FADH2 + 6 H+ + 6 NADH  (mitochondria)
   Genes: ACADM or ACADS
   Evidence: PMID 2565344

49. Trans-Tetradec-2-Enoyl Coenzyme A Reductase (r0652), EC 1.3.1.38
   myristoyl-CoA + NADP+ ⇌ (2E)-tetradecenoyl-CoA + H+ + NADPH  (mitochondria)
   Genes: PECR or MECR
   Evidence: PMID 12654921

50. Acyl-CoA Oxidase (r1449), EC 1.3.3.6
   myristoyl-CoA + ubiquinone → (2E)-tetradecenoyl-CoA + ubiquinol  (mitochondria)
   Genes: ACOX3 or ACOX1
   Evidence: PMID 17603022, 1774065, 3597357, 6240978, 7876265

51. Fatty Acid Beta Oxidation (C14->C12), Mitochondrial (FAOXC14C12m)
   CoA + FAD + H2O + myristoyl-CoA + NAD+ → acetyl-CoA + FADH2 + H+ + lauroyl-CoA + NADH  (mitochondria)
   Genes: ACADVL and HADHA and HADHB
   Evidence: PMID 20195903, 20490924

52. Trans-Dodec-2-Enoyl Coenzyme A Reductase (r0638), EC 1.3.1.38
   lauroyl-CoA + NADP+ ⇌ (2E)-dodecenoyl-CoA + H+ + NADPH  (mitochondria)
   Genes: PECR or MECR
   Evidence: PMID 12654921

53. Acyl-CoA Oxidase (r1447), EC 1.3.3.6
   lauroyl-CoA + ubiquinone → (2E)-dodecenoyl-CoA + ubiquinol  (mitochondria)
   Genes: ACOX3 or ACOX1
   Evidence: PMID 17603022, 1774065, 3597357, 6240978, 7876265

54. Fatty Acid Beta Oxidation (C12->C10), Mitochondrial (FAOXC12C10m)
   CoA + FAD + H2O + lauroyl-CoA + NAD+ → acetyl-CoA + decanoyl-CoA + FADH2 + H+ + NADH  (mitochondria)
   Genes: ACADM and ECHS1 and HADH and ACAA2
   Evidence: PMID 20195903, 20490924

55. Trans-Dec-2-Enoyl Coenzyme A Reductase (r0735), EC 1.3.1.38
   decanoyl-CoA + NADP+ ⇌ (2E)-decenoyl-CoA + H+ + NADPH  (mitochondria)
   Genes: PECR or MECR
   Evidence: PMID 12654921

56. Fatty Acid Beta Oxidation (C10:1->C8), Mitochondrial (FAOXC101C8m)
   (2E)-decenoyl-CoA + CoA + H2O + NAD+ → acetyl-CoA + H+ + NADH + octanoyl-CoA  (mitochondria)
   Genes: ECHS1 and HADH and ACAA2
   Evidence: PMID 20195903, 20490924

57. Acyl-CoA Oxidase (r1451), EC 1.3.3.6
   decanoyl-CoA + ubiquinone → (2E)-decenoyl-CoA + ubiquinol  (mitochondria)
   Genes: ACOX3 or ACOX1
   Evidence: PMID 17603022, 1774065, 3597357, 6240978, 7876265

58. Fatty Acid Beta Oxidation (C10->Ohc10), Mitochondrial (FAOXC10C10OHm)
   decanoyl-CoA + FAD + H2O → (S)-hydroxydecanoyl-CoA + FADH2  (mitochondria)
   Genes: ACADM and ECHS1
   Evidence: PMID 1730577, 1912723, 7318031

59. Transport of (S)-3-Hydroxydecanoyl Coenzyme A from Mitochondria into the Cytosol (HDCACBP)
   (S)-hydroxydecanoyl-CoA [mitochondria] ⇌ (S)-hydroxydecanoyl-CoA [cytosol]
   Genes: DBI
   Evidence: PMID 20511713, 11859412, 16908521, 8001684

60. Production of 3-Ohdecanoylcarnitinec (C10OHc)
   L-carnitine + (S)-hydroxydecanoyl-CoA ⇌ CoA + 3-Hydroxydecanoylcarnitine  (cytosol)
   Genes: CPT1A or CPT1B

61. Fatty Acid Beta Oxidation (C10->C8), Mitochondrial (FAOXC10C8m)
   CoA + decanoyl-CoA + FAD + H2O + NAD+ → acetyl-CoA + FADH2 + H+ + NADH + octanoyl-CoA  (mitochondria)
   Genes: ACADM and ECHS1 and HADH and ACAA2
   Evidence: PMID 20195903, 20490924

62. Fatty Acid Beta Oxidation (C12->Ohc12), Mitochondrial (FAOXC12C12OHm)
   FAD + H2O + lauroyl-CoA → (S)-3-hydroxydodecanoyl-CoA + FADH2  (mitochondria)
   Genes: ACADM and ECHS1
   Evidence: PMID 1730577

63. Transport of (S)-3-Hydroxydodecanoyl Coenzyme A from Mitochondria into the Cytosol (HDDACBP)
   (S)-3-hydroxydodecanoyl-CoA [mitochondria] ⇌ (S)-3-hydroxydodecanoyl-CoA [cytosol]
   Genes: DBI
   Evidence: PMID 20511713, 11859412, 16908521, 8001684

64. Production of 3-Ohdodecanoylcarnitinec (C12OHc)
   L-carnitine + (S)-3-hydroxydodecanoyl-CoA ⇌ CoA + 3-Hydroxydodecanoylcarnitine  (cytosol)
   Genes: CPT1A or CPT1B

65. Fatty Acid Beta Oxidation (C14->C14Oh), Mitochondrial (FAOXC14C14OHm)
   FAD + H2O + myristoyl-CoA → (S)-3-hydroxytetradecanoyl-CoA + FADH2  (mitochondria)
   Genes: ACADVL and HADHA
   Evidence: PMID 11427448

66. Transport of (S)-3-Hydroxytetradecanoyl Coenzyme A from Mitochondria into the Cytosol (HTDCACBP)
   (S)-3-hydroxytetradecanoyl-CoA [mitochondria] ⇌ (S)-3-hydroxytetradecanoyl-CoA [cytosol]
   Genes: DBI
   Evidence: PMID 20511713, 11859412, 16908521, 8001684

67. Production of 3-Hydroxytetradecanoylcarnitine (C14OHc)
   L-carnitine + (S)-3-hydroxytetradecanoyl-CoA ⇌ CoA + 3-Hydroxy-Tetradecanoyl Carnitine  (cytosol)
   Genes: CPT1A or CPT1B

68. Beta Oxidation of Fatty Acid (FAOXC183803m), EC 4.2.1.74
   5 CoA + 2 FAD + 5 H2O + linolenoyl-CoA + 5 NAD+ → 5 acetyl-CoA + 2 FADH2 + 5 H+ + 5 NADH + octanoyl-CoA  (mitochondria)
   Genes: ACADM or ACADS

69. Fatty Acid Beta Oxidation (C18:3->C16:3), Mitochondrial (FAOXC183C163m)
   CoA + FAD + H2O + linolenoyl-CoA + NAD+ → acetyl-CoA + FADH2 + H+ + NADH + 7,10,13-Hexadecatrienoyl Coenzyme A  (mitochondria)
   Genes: ACADVL and HADHA and HADHB
   Evidence: PMID 20195903, 20490924

70. Fatty Acid Beta Oxidation (C16:3->C14:3), Mitochondrial (FAOXC163C143m)
   CoA + FAD + H2O + NAD+ + 7,10,13-Hexadecatrienoyl Coenzyme A → acetyl-CoA + FADH2 + H+ + NADH + 5,8,11-Tetradecatrienoyl Coenzyme A  (mitochondria)
   Genes: ACADVL and HADHA and HADHB
   Evidence: PMID 20195903, 20490924

71. Fatty Acid Beta Oxidation (C14:3->C12:3), Mitochondrial (FAOXC143C123m)
   CoA + FAD + H2O + NAD+ + 5,8,11-Tetradecatrienoyl Coenzyme A → acetyl-CoA + FADH2 + H+ + NADH + 3,6,9-Dodecatrienoyl Coenzyme A  (mitochondria)
   Genes: ACADVL and HADHA and HADHB
   Evidence: PMID 20195903, 20490924

72. Isomerization (C12:3), Mitochondrial (FAOXC123m)
   3,6,9-Dodecatrienoyl Coenzyme A → 2,6,9-Dodecatrienoyl Coenzyme A  (mitochondria)
   Genes: ECI1

73. Fatty Acid Beta Oxidation (C12:3->C10:2), Mitochondrial (FAOXC123C102m)
   CoA + H2O + NAD+ + 2,6,9-Dodecatrienoyl Coenzyme A → acetyl-CoA + H+ + NADH + 4,7-Decadienoyl Coenzyme A  (mitochondria)
   Genes: ECHS1 and HADH and ACAA2
   Evidence: PMID 20195903, 20490924

74. Fatty Acid Beta Oxidation (C10:2->C10:3), Mitochondrial (FAOXC102C103m)
   FAD + 4,7-Decadienoyl Coenzyme A → FADH2 + 2,4,7-Decatrienoyl Coenzyme A  (mitochondria)
   Genes: ACADM
   Evidence: PMID 15337167

75. Fatty Acid Beta Oxidation (C10:3->C10:2), Mitochondrial (FAOXC103C102m)
   H+ + NADPH + 2,4,7-Decatrienoyl Coenzyme A → NADP+ + 3,7-Decadienoyl Coenzyme A  (mitochondria)
   Genes: DECR1
   Evidence: PMID 7818482

76. Isomerization (C10:2), Mitochondrial (FAOXC102m)
   3,7-Decadienoyl Coenzyme A → 2,7-Decadienoyl Coenzyme A  (mitochondria)
   Genes: ECI1

77. Fatty Acid Beta Oxidation (C10:2->C8:1), Mitochondrial (FAOXC102C81m)
   CoA + H2O + NAD+ + 2,7-Decadienoyl Coenzyme A → acetyl-CoA + H+ + NADH + 5-Octenoyl Coenzyme A  (mitochondria)
   Genes: ECHS1 and HADH and ACAA2
   Evidence: PMID 20195903, 20490924

78. Fatty Acid Beta Oxidation (C8:1->C6:1), Mitochondrial (FAOXC81C61m)
   CoA + FAD + H2O + NAD+ + 5-Octenoyl Coenzyme A → acetyl-CoA + FADH2 + H+ + NADH + 3-Hexenoyl Coenzyme A  (mitochondria)
   Genes: ACADM and ECHS1 and HADH and ACAA2
   Evidence: PMID 20195903, 20490924

79. Isomerization (C6:1), Mitochondrial (FAOXC61m)
   3-Hexenoyl Coenzyme A → (2E)-hexenoyl-CoA  (mitochondria)
   Genes: ECI1

80. Hydrolysis of 7, 10, 13-Hexadecatrienoylcoa to 7, 10, 13-Hexadecatrienoic Acid (HEXDTRm), EC 3.1.2.2
   H2O + 7,10,13-Hexadecatrienoyl Coenzyme A → CoA + H+ + (Z,Z,Z)-7,10,13-Hexadecatrienoic Acid  (mitochondria)
   Genes: ACOT7 or ACOT8 or ACOT13 or ACOT2
   Evidence: PMID 11755680

81. Beta Oxidation Fatty Acid (FAOXC1811603m), EC 4.2.1.74
   5 CoA + 4 FAD + 5 H2O + 5 NAD+ + oleoyl-CoA → 5 acetyl-CoA + 4 FADH2 + 5 H+ + 5 NADH + octanoyl-CoA  (mitochondria)
   Genes: ACADM or ACADS

82. Arachidonic Acid Transport into the Mitochondria (C204CRNt)
   arachidonyl-carnitine [cytosol] ⇌ arachidonyl-carnitine [mitochondria]
   Genes: SLC25A20
   Evidence: PMID 14598172

83. Transport into the Mitochondria (Carnitine) (CLPNDCRNt)
   (7Z,10Z,13Z,16Z,19Z)-docosapentaenoylcarnitine [cytosol] ⇌ (7Z,10Z,13Z,16Z,19Z)-docosapentaenoylcarnitine [mitochondria]
   Genes: SLC25A20

84. Transport into the Mitochondria (Carnitine) (DCSPTN1CRNt), EC 3.5.4.12
   (4Z,7Z,10Z,13Z,16Z)-docosapentaenoylcarnitine [cytosol] ⇌ (4Z,7Z,10Z,13Z,16Z)-docosapentaenoylcarnitine [mitochondria]
   Genes: SLC25A20

85. Transport into the Mitochondria (Carnitine) (DLNLCGCRNt)
   eicosatrienoylcarnitine [cytosol] ⇌ eicosatrienoylcarnitine [mitochondria]
   Genes: SLC25A20

86. Transport of 8Z,11Z,14Z,17Z-Eicosatetraenoylcarnitine, Mitochondrial (EICOSTETCRNt)
   (8Z,11Z,14Z,17Z)-eicosatetraenoylcarnitine [cytosol] ⇌ (8Z,11Z,14Z,17Z)-eicosatetraenoylcarnitine [mitochondria]
   Genes: SLC25A20

87. Fatty-Acid- Coenzyme A Ligase (FACOAL1813), EC 6.2.1.3
   ATP + CoA + elaidate ⇌ (2E)-octadecenoyl-CoA + AMP + PPi  (cytosol)
   Genes: ACSL1
   Evidence: PMID 15292367

88. Carnitine O-Palmitoyltransferase (ELAIDCPT1), EC 2.3.1.21
   (2E)-octadecenoyl-CoA + L-carnitine ⇌ (9E)-octadecenoylcarnitine + CoA  (cytosol)
   Genes: CPT1A or CPT1B

89. Transport of (9E)-Octadecenoylcarnitine, Mitochondrial (ELAIDCRNt), EC 2.3.1.21
   (9E)-octadecenoylcarnitine [cytosol] ⇌ (9E)-octadecenoylcarnitine [mitochondria]
   Genes: SLC25A20

90. Fatty-Acid- Coenzyme A Ligase (FACOAL206), EC 6.2.1.3
   ATP + CoA + Phytanate ⇌ AMP + phytanoyl-CoA + PPi  (cytosol)
   Genes: SLC27A2

91. Beta Oxidation of Long Chain Fatty Acid (Odd Chain) (FAOXC170m), EC 1.3.99.3
   7 CoA + 7 FAD + 7 H2O + heptadecanoyl-CoA + 7 NAD+ → 7 acetyl-CoA + 7 FADH2 + 7 H+ + 7 NADH + propanoyl-CoA  (mitochondria)
   Genes: ACADM
   Evidence: PMID 2565344

92. Beta Oxidation of Fatty Acid (FAOXC182806m), EC 4.2.1.74
   5 CoA + 3 FAD + 5 H2O + linoleoyl-CoA + 5 NAD+ → 5 acetyl-CoA + 3 FADH2 + 5 H+ + 5 NADH + octanoyl-CoA  (mitochondria)
   Genes: ACADM or ACADS

93. Beta Oxidation of Fatty Acid (FAOXC18280m), EC 4.2.1.74
   (6Z,9Z)-octadecadienoyl-CoA + 5 CoA + 3 FAD + 5 H2O + 5 NAD+ → 5 acetyl-CoA + 3 FADH2 + 5 H+ + 5 NADH + octanoyl-CoA  (mitochondria)
   Genes: ACADM or ACADS

94. Beta Oxidation of Long Chain Fatty Acid (FAOXC200180m), EC 4.2.1.74
   CoA + eicosanoyl-CoA + FAD + H2O + NAD+ → acetyl-CoA + FADH2 + H+ + NADH + stearoyl-CoA  (mitochondria)
   Genes: ACADM or ACADS

95. Beta Oxidation of Long Chain Fatty Acid (FAOXC180), EC 1.3.99.3
   CoA + FAD + H2O + NAD+ + stearoyl-CoA → acetyl-CoA + FADH2 + H+ + NADH + palmitoyl-CoA  (mitochondria)
   Genes: ACADM or ACADS
   Evidence: PMID 2565344, 3035565

96. Beta Oxidation of Long Chain Fatty Acid (FAOXC160), EC 1.3.99.3
   7 CoA + 7 FAD + 7 H2O + 7 NAD+ + palmitoyl-CoA → 8 acetyl-CoA + 7 FADH2 + 7 H+ + 7 NADH  (mitochondria)
   Genes: ACADM or ACADS
   Evidence: PMID 2565344, 3035565

97. Beta Oxidation of Long Chain Fatty Acid (FAOXC16080m), EC 4.2.1.74
   4 CoA + 4 FAD + 4 H2O + 4 NAD+ + palmitoyl-CoA → 4 acetyl-CoA + 4 FADH2 + 4 H+ + 4 NADH + octanoyl-CoA  (mitochondria)
   Genes: ACADM or ACADS

98. Palmitoyl Coenzyme A:Oxygen 2-Oxidoreductase (r0310), EC 1.3.99.3
   palmitoyl-CoA + ubiquinone → (2E)-hexadecenoyl-CoA + ubiquinol  (mitochondria)
   Genes: ACADVL or ACOX3 or ACADM or ACOX1
   Evidence: PMID 17603022, 1774065, 3597357, 6240978, 7876265

99. Fatty Acid Beta Oxidation (C16->C14), Mitochondrial (FAOXC16C14m)
   CoA + FAD + H2O + NAD+ + palmitoyl-CoA → acetyl-CoA + FADH2 + H+ + myristoyl-CoA + NADH  (mitochondria)
   Genes: ACADVL and HADHA and HADHB
   Evidence: PMID 20195903, 20490924

100. Fatty Acid Beta Oxidation (C16->C16Oh), Mitochondrial (FAOXC16C16OHm)
   FAD + H2O + palmitoyl-CoA → FADH2 + 3-Hydroxyhexadecanoyl Coenzyme A  (mitochondria)
   Genes: ACADVL and HADHA
   Evidence: PMID 9510849

101. Transport of 3-Hydroxyhexadecanoylcoa from Mitochondria into the Cytosol (HDECAACBP)
   3-Hydroxyhexadecanoyl Coenzyme A [mitochondria] ⇌ 3-Hydroxyhexadecanoyl Coenzyme A [cytosol]
   Genes: DBI
   Evidence: PMID 20511713, 11859412, 16908521, 8001684

102. Production of 3-Hydroxyhexadecanoylcarnitinec (C16OHc)
   L-carnitine + 3-Hydroxyhexadecanoyl Coenzyme A ⇌ CoA + 3-Hydroxyhexadecanoylcarnitine  (cytosol)
   Genes: CPT1A or CPT1B

103. Fatty Acid Beta Oxidation (C18->C18Oh), Mitochondrial (FAOXC18C18OHm)
   FAD + H2O + stearoyl-CoA → FADH2 + (S)-3-Hydroxyoctadecanoyl Coenzyme A  (mitochondria)
   Genes: ACADVL and HADHA
   Evidence: PMID 11751554

104. Transport of (S)-3-Hydroxyoctadecanoyl Coenzyme A from Mitochondria into the Cytosol (HOCDACBP)
   (S)-3-Hydroxyoctadecanoyl Coenzyme A [mitochondria] ⇌ (S)-3-Hydroxyoctadecanoyl Coenzyme A [cytosol]
   Genes: DBI
   Evidence: PMID 20511713, 11859412, 16908521, 8001684

105. Production of 3-Hydroxyoctadecanoylcarnitine (C18OHc)
   L-carnitine + (S)-3-Hydroxyoctadecanoyl Coenzyme A ⇌ CoA + 3-Hydroxyoctadecanoyl Carnitine  (cytosol)
   Genes: CPT1A or CPT1B
   Evidence: PMID 7977144

106. Beta Oxidation of Fatty Acid (FAOXC2031836m), EC 4.2.1.74
   CoA + dihomo-gamma-linolenoyl-CoA + FAD + H2O + NAD+ → acetyl-CoA + FADH2 + gamma-linolenoyl-CoA + H+ + NADH  (mitochondria)
   Genes: ACADM or ACADS

107. Beta Oxidation of Fatty Acid (FAOXC183806m), EC 4.2.1.74
   5 CoA + gamma-linolenoyl-CoA + 5 H2O + 5 NAD+ + 2 O2 → 5 acetyl-CoA + 5 H+ + 2 H2O2 + 5 NADH + octanoyl-CoA  (mitochondria)
   Genes: ACADM or ACADS

108. Fatty Acid Beta Oxidation (C18:3->C16:3), Mitochondrial (FAOXC183C163Gm)
   CoA + FAD + gamma-linolenoyl-CoA + H2O + NAD+ → acetyl-CoA + FADH2 + H+ + NADH + 4,7,10-Hexadecatrienoyl Coenzyme A  (mitochondria)
   Genes: ACADVL and HADHA and HADHB
   Evidence: PMID 20195903, 20490924

109. Fatty Acid Beta Oxidation (C16:3->C16:4), Mitochondrial (FAOXC163C164Gm)
   FAD + 4,7,10-Hexadecatrienoyl Coenzyme A → FADH2 + 2,4,7,10-Hexadecatetraenoyl Coenzyme A  (mitochondria)
   Genes: ACADVL

110. Fatty Acid Beta Oxidation (C16:4->C16:3), Mitochondrial (FAOXC164GC163m)
   H+ + NADPH + 2,4,7,10-Hexadecatetraenoyl Coenzyme A → NADP+ + 3,7,10-Hexadecatrienoyl Coenzyme A  (mitochondria)
   Genes: DECR1
   Evidence: PMID 7818482

111. Isomerization (C16:3), Mitochondrial (FAOXC163Gm)
   3,7,10-Hexadecatrienoyl Coenzyme A → 2,7,10-Hexadecatrienoyl Coenzyme A  (mitochondria)
   Genes: ECI1

112. Fatty Acid Beta Oxidation (C16:3->C14:2), Mitochondrial (FAOXC163GC142m)
   CoA + H2O + NAD+ + 2,7,10-Hexadecatrienoyl Coenzyme A → acetyl-CoA + H+ + NADH + 5,8-Tetradecadienoyl Coenzyme A  (mitochondria)
   Genes: HADHA and HADHB
   Evidence: PMID 20195903, 20490924

113. Fatty Acid Beta Oxidation (C14:2->C12:2), Mitochondrial (FAOXC142C122m)
   CoA + FAD + H2O + NAD+ + 5,8-Tetradecadienoyl Coenzyme A → acetyl-CoA + FADH2 + H+ + NADH + 3,6-Dodecadienoyl Coenzyme A  (mitochondria)
   Genes: ACADVL and HADHA and HADHB
   Evidence: PMID 20195903, 20490924

114. Isomerization (C12:2), Mitochondrial (FAOXC122m)
   3,6-Dodecadienoyl Coenzyme A → 2,6-Dodecadienoyl Coenzyme A  (mitochondria)
   Genes: ECI1

115. Fatty Acid Beta Oxidation (C12:2->C10:1), Mitochondrial (FAOXC122C101m)
   CoA + H2O + NAD+ + 2,6-Dodecadienoyl Coenzyme A → 4-cis-decenoyl-CoA + acetyl-CoA + H+ + NADH  (mitochondria)
   Genes: ECHS1 and HADH and ACAA2
   Evidence: PMID 20195903, 20490924

116. Acyl Coenzyme A Oxidase (RE3626M), EC 1.3.3.6
   4-cis-decenoyl-CoA + O2 → 2-trans-4-cis-decadienoyl-CoA + H2O2  (mitochondria)
   Genes: ACOX1
   Evidence: PMID 11356164, 7775433

117. Reduction (C10:2->C10:1), Mitochondrial (FAOXC102C101m)
   2-trans-4-cis-decadienoyl-CoA + H+ + NADPH → NADP+ + trans-3-decenoyl-CoA  (mitochondria)
   Genes: DECR1
   Evidence: PMID 7818482

118. Beta Oxidation Fatty Acid (FAOXC204184m), EC 4.2.1.74
   (8Z,11Z,14Z,17Z)-eicosatetraenoyl-CoA + CoA + FAD + H2O + NAD+ → (6Z,9Z,12Z,15Z)-octadecatetraenoyl-CoA + acetyl-CoA + FADH2 + H+ + NADH  (mitochondria)
   Genes: ACADM or ACADS

119. Beta Oxidation of Fatty Acid (FAOXC18480m), EC 4.2.1.74
   (6Z,9Z,12Z,15Z)-octadecatetraenoyl-CoA + 5 CoA + FAD + 5 H2O + 5 NAD+ → 5 acetyl-CoA + FADH2 + 5 H+ + 5 NADH + octanoyl-CoA  (mitochondria)
   Genes: ACADM or ACADS

120. Fatty Acid Beta Oxidation (C18:4->C16:4), Mitochondrial (FAOXC184C164m)
   (6Z,9Z,12Z,15Z)-octadecatetraenoyl-CoA + CoA + FAD + H2O + NAD+ → acetyl-CoA + FADH2 + H+ + NADH + 4,7,10,13-Hexadecatetraenoyl Coenzyme A  (mitochondria)
   Genes: ACADVL and HADHA and HADHB
   Evidence: PMID 20195903, 20490924

121. Fatty Acid Beta Oxidation (C16:4->C16:5), Mitochondrial (FAOXC164C165m)
   FAD + 4,7,10,13-Hexadecatetraenoyl Coenzyme A → FADH2 + 2,4,7,10,13-Hexadecapentaenoyl Coenzyme A  (mitochondria)
   Genes: ACADVL

122. Fatty Acid Beta Oxidation (C16:5->C16:4), Mitochondrial (FAOXC165C164m)
   H+ + NADPH + 2,4,7,10,13-Hexadecapentaenoyl Coenzyme A → NADP+ + 3,7,10,13-Hexadecatetraenoyl Coenzyme A  (mitochondria)
   Genes: DECR1
   Evidence: PMID 7818482

123. Isomerization (C16:4), Mitochondrial (FAOXC164m)
   3,7,10,13-Hexadecatetraenoyl Coenzyme A → 2,7,10,13-Hexadecatetraenoyl Coenzyme A  (mitochondria)
   Genes: ECI1

124. Fatty Acid Beta Oxidation (C16:4->C14:3), Mitochondrial (FAOXC164C143m)
   CoA + H2O + NAD+ + 2,7,10,13-Hexadecatetraenoyl Coenzyme A → acetyl-CoA + H+ + NADH + 5,8,11-Tetradecatrienoyl Coenzyme A  (mitochondria)
   Genes: HADHA and HADHB
   Evidence: PMID 20195903, 20490924

125. Beta Oxidation of Long Chain Fatty Acid (FAOXC2242046m), EC 4.2.1.74
   (7Z,10Z,13Z,16Z)-docosatetraenoyl-CoA + CoA + FAD + H2O + NAD+ → acetyl-CoA + arachidonyl-CoA + FADH2 + H+ + NADH  (mitochondria)
   Genes: ACADM or ACADS

126. Beta Oxidation of Long Chain Fatty Acid (FAOXC204), EC 1.3.99.3
   arachidonyl-CoA + 9 CoA + 5 FAD + 9 H2O + 9 NAD+ → 10 acetyl-CoA + 5 FADH2 + 9 H+ + 9 NADH  (mitochondria)
   Genes: ACADM or ACADS
   Evidence: PMID 2565344, 3035565

127. Beta Oxidation of Long Chain Fatty Acid (FAOXC2252053m), EC 4.2.1.74
   (4Z,7Z,10Z,13Z,16Z)-docosapentaenoyl-CoA + CoA + H2O + NAD+ + O2 → (5Z,8Z,11Z,14Z,17Z)-eicosapentaenoyl-CoA + acetyl-CoA + H+ + H2O2 + NADH  (mitochondria)
   Genes: ACADM or ACADS

128. Beta Oxidation of Fatty Acid (FAOXC2051843m), EC 4.2.1.74
   (5Z,8Z,11Z,14Z,17Z)-eicosapentaenoyl-CoA + CoA + H2O + NAD+ → (6Z,9Z,12Z,15Z)-octadecatetraenoyl-CoA + acetyl-CoA + H+ + NADH  (mitochondria)
   Genes: ACADM or ACADS

129. Beta Oxidation of Long Chain Fatty Acid (FAOXC226205m), EC 4.2.1.74
   (4Z,7Z,10Z,13Z,16Z,19Z)-docosahexaenoyl-CoA + CoA + H2O + NAD+ → (5Z,8Z,11Z,14Z,17Z)-eicosapentaenoyl-CoA + acetyl-CoA + H+ + NADH  (mitochondria)
   Genes: ACADM or ACADS
   Evidence: PMID 2565344, 3035565

130. Beta Oxidation of Long Chain Fatty Acid (FAOXC241181x), EC 4.2.1.74
   (15Z)-tetracosenoyl-CoA + 3 CoA + 3 H2O + 3 NAD+ + 3 O2 → 3 acetyl-CoA + 3 H+ + 3 H2O2 + 3 NADH + oleoyl-CoA  (peroxisome)
   Genes: (ACAA1 and HSD17B4 and ACOX1) or (ACAA1 and EHHADH and ACOX1)

131. Acetyl Coenzyme A C-Acyltransferase (RE3158X), EC 2.3.1.16
   3-oxo-all-cis-6,9,12,15,18-tetracosapentaenoyl-CoA + CoA + 2 H+ ⇌ acetyl-CoA + (7Z,10Z,13Z,16Z)-docosatetraenoyl-CoA  (peroxisome)
   Genes: ACAA1
   Evidence: PMID 11734209

132. Beta Oxidation of Long Chain Fatty Acid (FAOXC2242046x), EC 4.2.1.74
   CoA + H2O + NAD+ + O2 + (7Z,10Z,13Z,16Z)-docosatetraenoyl-CoA → acetyl-CoA + arachidonyl-CoA + H+ + H2O2 + NADH  (peroxisome)
   Genes: (ACAA1 and HSD17B4 and ACOX1) or (ACAA1 and EHHADH and ACOX1)

133. Palmitoyl Coenzyme A:L-Carnitine O-Palmitoyltransferase (r0443), EC 2.3.1.21
   arachidonyl-CoA + L-carnitine → CoA + arachidonyl-carnitine  (peroxisome)
   Genes: CPT1A and CPT2
   Evidence: PMID 1735445, 1988962, 2355017, 6361812, 7892212